A KEGG organism pathway
Organism: Antechinus flavipes (yellow-footed antechinus) (Eukaryotes > Animals > Mammals > other Metatheria)
Genes are placed on KEGG's reference pathway by orthology. The organism may not use every step.

[Reaction sequence 1]
1) Acetyl-[acyl-carrier protein] + Malonyl-[acyl-carrier protein] => Acetoacetyl-[acp]. Acetyl-[acyl-carrier protein] + Malonyl-[acyl-carrier protein] <=> Acetoacetyl-[acp] + CO2 + Acyl-carrier protein (R04355, EC 2.3.1.179, 2.3.1.85). Catalysed by fatty acid synthase, animal type: FASN (127560599); 3-oxoacyl-[acyl-carrier-protein] synthase II: OXSM (127564624).
2) Acetoacetyl-[acp] => (3R)-3-Hydroxybutanoyl-[acyl-carrier protein]. (3R)-3-Hydroxybutanoyl-[acyl-carrier protein] + NADP+ <=> Acetoacetyl-[acp] + NADPH + H+ (R04533, EC 2.3.1.85, 1.1.1.-). Catalysed by fatty acid synthase, animal type: FASN; carbonyl reductase 4 / 3-oxoacyl-[acyl-carrier protein] reductase beta subunit: CBR4 (127539803).
3) (3R)-3-Hydroxybutanoyl-[acyl-carrier protein] => But-2-enoyl-[acyl-carrier protein]. (3R)-3-Hydroxybutanoyl-[acyl-carrier protein] <=> But-2-enoyl-[acyl-carrier protein] + H2O (R04428, EC 2.3.1.85, 4.2.1.-). Catalysed by fatty acid synthase, animal type: FASN; 3-hydroxyacyl-thioester dehydratase, animal type: HTD2 (127550625).
4) But-2-enoyl-[acyl-carrier protein] => Butyryl-[acp]. Butyryl-[acp] + NADP+ <=> But-2-enoyl-[acyl-carrier protein] + NADPH + H+ (R04430, EC 2.3.1.85, 1.3.1.-). Catalysed by fatty acid synthase, animal type: FASN; mitochondrial enoyl-[acyl-carrier protein] reductase / trans-2-enoyl-CoA reductase: MECR (127555587).
5) Butyryl-[acp] + Malonyl-[acyl-carrier protein] => 3-Oxohexanoyl-[acp]. Butyryl-[acp] + Malonyl-[acyl-carrier protein] <=> 3-Oxohexanoyl-[acp] + CO2 + Acyl-carrier protein (R04952, EC 2.3.1.179, 2.3.1.85). Catalysed by fatty acid synthase, animal type: FASN; 3-oxoacyl-[acyl-carrier-protein] synthase II: OXSM.
6) 3-Oxohexanoyl-[acp] => (3R)-3-Hydroxyhexanoyl-[acyl-carrier protein]. (3R)-3-Hydroxyhexanoyl-[acyl-carrier protein] + NADP+ <=> 3-Oxohexanoyl-[acp] + NADPH + H+ (R04953, EC 2.3.1.85, 1.1.1.-). Catalysed by fatty acid synthase, animal type: FASN; carbonyl reductase 4 / 3-oxoacyl-[acyl-carrier protein] reductase beta subunit: CBR4.
7) (3R)-3-Hydroxyhexanoyl-[acyl-carrier protein] => trans-Hex-2-enoyl-[acp]. (3R)-3-Hydroxyhexanoyl-[acyl-carrier protein] <=> trans-Hex-2-enoyl-[acp] + H2O (R04954, EC 2.3.1.85, 4.2.1.-). Catalysed by fatty acid synthase, animal type: FASN; 3-hydroxyacyl-thioester dehydratase, animal type: HTD2.
8) trans-Hex-2-enoyl-[acp] => Hexanoyl-[acp]. Hexanoyl-[acp] + NADP+ <=> trans-Hex-2-enoyl-[acp] + NADPH + H+ (R04956, EC 2.3.1.85, 1.3.1.-). Catalysed by fatty acid synthase, animal type: FASN; mitochondrial enoyl-[acyl-carrier protein] reductase / trans-2-enoyl-CoA reductase: MECR.
9) Hexanoyl-[acp] + Malonyl-[acyl-carrier protein] => 3-Oxooctanoyl-[acp]. Hexanoyl-[acp] + Malonyl-[acyl-carrier protein] <=> 3-Oxooctanoyl-[acp] + CO2 + Acyl-carrier protein (R04957, EC 2.3.1.179, 2.3.1.85). Catalysed by fatty acid synthase, animal type: FASN; 3-oxoacyl-[acyl-carrier-protein] synthase II: OXSM.
10) 3-Oxooctanoyl-[acp] => (3R)-3-Hydroxyoctanoyl-[acyl-carrier protein]. (3R)-3-Hydroxyoctanoyl-[acyl-carrier protein] + NADP+ <=> 3-Oxooctanoyl-[acp] + NADPH + H+ (R04536, EC 2.3.1.85, 1.1.1.-). Catalysed by fatty acid synthase, animal type: FASN; carbonyl reductase 4 / 3-oxoacyl-[acyl-carrier protein] reductase beta subunit: CBR4.
11) (3R)-3-Hydroxyoctanoyl-[acyl-carrier protein] => trans-Oct-2-enoyl-[acp]. (3R)-3-Hydroxyoctanoyl-[acyl-carrier protein] <=> trans-Oct-2-enoyl-[acp] + H2O (R04537, EC 2.3.1.85, 4.2.1.-). Catalysed by fatty acid synthase, animal type: FASN; 3-hydroxyacyl-thioester dehydratase, animal type: HTD2.
12) trans-Oct-2-enoyl-[acp] => Octanoyl-[acp]. Octanoyl-[acp] + NADP+ <=> trans-Oct-2-enoyl-[acp] + NADPH + H+ (R04959, EC 2.3.1.85, 1.3.1.-). Catalysed by fatty acid synthase, animal type: FASN; mitochondrial enoyl-[acyl-carrier protein] reductase / trans-2-enoyl-CoA reductase: MECR.
13) Octanoyl-[acp] + Malonyl-[acyl-carrier protein] => 3-Oxodecanoyl-[acp]. Octanoyl-[acp] + Malonyl-[acyl-carrier protein] <=> 3-Oxodecanoyl-[acp] + CO2 + Acyl-carrier protein (R04960, EC 2.3.1.179, 2.3.1.85). Catalysed by fatty acid synthase, animal type: FASN; 3-oxoacyl-[acyl-carrier-protein] synthase II: OXSM.
14) 3-Oxodecanoyl-[acp] => (3R)-3-Hydroxydecanoyl-[acyl-carrier protein]. (3R)-3-Hydroxydecanoyl-[acyl-carrier protein] + NADP+ <=> 3-Oxodecanoyl-[acp] + NADPH (R04534, EC 2.3.1.85, 1.1.1.-). Catalysed by fatty acid synthase, animal type: FASN; carbonyl reductase 4 / 3-oxoacyl-[acyl-carrier protein] reductase beta subunit: CBR4.
15) (3R)-3-Hydroxydecanoyl-[acyl-carrier protein] => trans-Dec-2-enoyl-[acp]. (3R)-3-Hydroxydecanoyl-[acyl-carrier protein] <=> trans-Dec-2-enoyl-[acp] + H2O (R04535, EC 2.3.1.85, 4.2.1.-). Catalysed by fatty acid synthase, animal type: FASN; 3-hydroxyacyl-thioester dehydratase, animal type: HTD2.
16) trans-Dec-2-enoyl-[acp] => Decanoyl-[acp]. Decanoyl-[acp] + NADP+ <=> trans-Dec-2-enoyl-[acp] + NADPH + H+ (R04962, EC 2.3.1.85, 1.3.1.-). Catalysed by fatty acid synthase, animal type: FASN; mitochondrial enoyl-[acyl-carrier protein] reductase / trans-2-enoyl-CoA reductase: MECR.
17) Decanoyl-[acp] + Malonyl-[acyl-carrier protein] => 3-Oxododecanoyl-[acp]. Decanoyl-[acp] + Malonyl-[acyl-carrier protein] <=> 3-Oxododecanoyl-[acp] + CO2 + Acyl-carrier protein (R04963, EC 2.3.1.179, 2.3.1.85). Catalysed by fatty acid synthase, animal type: FASN; 3-oxoacyl-[acyl-carrier-protein] synthase II: OXSM.
18) 3-Oxododecanoyl-[acp] => (3R)-3-Hydroxydodecanoyl-[acyl-carrier protein]. (3R)-3-Hydroxydodecanoyl-[acyl-carrier protein] + NADP+ <=> 3-Oxododecanoyl-[acp] + NADPH + H+ (R04964, EC 2.3.1.85, 1.1.1.-). Catalysed by fatty acid synthase, animal type: FASN; carbonyl reductase 4 / 3-oxoacyl-[acyl-carrier protein] reductase beta subunit: CBR4.
19) (3R)-3-Hydroxydodecanoyl-[acyl-carrier protein] => trans-Dodec-2-enoyl-[acp]. (3R)-3-Hydroxydodecanoyl-[acyl-carrier protein] <=> trans-Dodec-2-enoyl-[acp] + H2O (R04965, EC 2.3.1.85, 4.2.1.-). Catalysed by fatty acid synthase, animal type: FASN; 3-hydroxyacyl-thioester dehydratase, animal type: HTD2.
20) trans-Dodec-2-enoyl-[acp] => Dodecanoyl-[acyl-carrier protein]. Dodecanoyl-[acyl-carrier protein] + NADP+ <=> trans-Dodec-2-enoyl-[acp] + NADPH + H+ (R04725, EC 2.3.1.85, 1.3.1.-). Catalysed by fatty acid synthase, animal type: FASN; mitochondrial enoyl-[acyl-carrier protein] reductase / trans-2-enoyl-CoA reductase: MECR.
21) Dodecanoyl-[acyl-carrier protein] + Malonyl-[acyl-carrier protein] => 3-Oxotetradecanoyl-[acp]. Dodecanoyl-[acyl-carrier protein] + Malonyl-[acyl-carrier protein] <=> 3-Oxotetradecanoyl-[acp] + CO2 + Acyl-carrier protein (R04726, EC 2.3.1.179, 2.3.1.85). Catalysed by fatty acid synthase, animal type: FASN; 3-oxoacyl-[acyl-carrier-protein] synthase II: OXSM.
22) 3-Oxotetradecanoyl-[acp] => (3R)-3-Hydroxytetradecanoyl-[acyl-carrier protein]. (3R)-3-Hydroxytetradecanoyl-[acyl-carrier protein] + NADP+ <=> 3-Oxotetradecanoyl-[acp] + NADPH + H+ (R04566, EC 2.3.1.85, 1.1.1.-). Catalysed by fatty acid synthase, animal type: FASN; carbonyl reductase 4 / 3-oxoacyl-[acyl-carrier protein] reductase beta subunit: CBR4.
23) (3R)-3-Hydroxytetradecanoyl-[acyl-carrier protein] => trans-Tetradec-2-enoyl-[acp]. (3R)-3-Hydroxytetradecanoyl-[acyl-carrier protein] <=> trans-Tetradec-2-enoyl-[acp] + H2O (R04568, EC 2.3.1.85, 4.2.1.-). Catalysed by fatty acid synthase, animal type: FASN; 3-hydroxyacyl-thioester dehydratase, animal type: HTD2.
24) trans-Tetradec-2-enoyl-[acp] => Tetradecanoyl-[acp]. Tetradecanoyl-[acp] + NADP+ <=> trans-Tetradec-2-enoyl-[acp] + NADPH + H+ (R04967, EC 2.3.1.85, 1.3.1.-). Catalysed by fatty acid synthase, animal type: FASN; mitochondrial enoyl-[acyl-carrier protein] reductase / trans-2-enoyl-CoA reductase: MECR.
25) Tetradecanoyl-[acp] + Malonyl-[acyl-carrier protein] => 3-Oxohexadecanoyl-[acp]. Tetradecanoyl-[acp] + Malonyl-[acyl-carrier protein] <=> 3-Oxohexadecanoyl-[acp] + CO2 + Acyl-carrier protein (R04968, EC 2.3.1.179, 2.3.1.85). Catalysed by fatty acid synthase, animal type: FASN; 3-oxoacyl-[acyl-carrier-protein] synthase II: OXSM.
26) 3-Oxohexadecanoyl-[acp] => (3R)-3-Hydroxypalmitoyl-[acyl-carrier protein]. (3R)-3-Hydroxypalmitoyl-[acyl-carrier protein] + NADP+ <=> 3-Oxohexadecanoyl-[acp] + NADPH + H+ (R04543, EC 2.3.1.85, 1.1.1.-). Catalysed by fatty acid synthase, animal type: FASN; carbonyl reductase 4 / 3-oxoacyl-[acyl-carrier protein] reductase beta subunit: CBR4.
27) (3R)-3-Hydroxypalmitoyl-[acyl-carrier protein] => trans-Hexadec-2-enoyl-[acp]. (3R)-3-Hydroxypalmitoyl-[acyl-carrier protein] <=> trans-Hexadec-2-enoyl-[acp] + H2O (R04544, EC 2.3.1.85, 4.2.1.-). Catalysed by fatty acid synthase, animal type: FASN; 3-hydroxyacyl-thioester dehydratase, animal type: HTD2.
28) trans-Hexadec-2-enoyl-[acp] => Hexadecanoyl-[acp]. Hexadecanoyl-[acp] + NADP+ <=> trans-Hexadec-2-enoyl-[acp] + NADPH + H+ (R04970, EC 2.3.1.85, 1.3.1.-). Catalysed by fatty acid synthase, animal type: FASN; mitochondrial enoyl-[acyl-carrier protein] reductase / trans-2-enoyl-CoA reductase: MECR.

[Reaction sequence 2]
1) Palmitoyl-CoA => trans-Hexadec-2-enoyl-CoA. Palmitoyl-CoA + FAD <=> trans-Hexadec-2-enoyl-CoA + FADH2 (R01279, EC 1.3.3.6, 1.3.8.7, 1.3.8.8, 1.3.8.9). Catalysed by acyl-CoA oxidase: ACOX3 (127541497), ACOX1 (127560452); acyl-CoA dehydrogenase: ACADM (127563135); long-chain-acyl-CoA dehydrogenase: ACADL (127553154); very long chain acyl-CoA dehydrogenase: 127558293, ACADVL (127560911).
2) trans-Hexadec-2-enoyl-CoA <=> (S)-3-Hydroxyhexadecanoyl-CoA. (S)-3-Hydroxyhexadecanoyl-CoA <=> trans-Hexadec-2-enoyl-CoA + H2O (R04738, EC 4.2.1.17). Catalysed by enoyl-CoA hydratase / 3-hydroxyacyl-CoA dehydrogenase / 3,2-trans-enoyl-CoA isomerase: EHHADH (127563515); enoyl-CoA hydratase / long-chain 3-hydroxyacyl-CoA dehydrogenase: HADHA (127548772).
3) (S)-3-Hydroxyhexadecanoyl-CoA <=> 3-Oxopalmitoyl-CoA. (S)-3-Hydroxyhexadecanoyl-CoA + NAD+ <=> 3-Oxopalmitoyl-CoA + NADH + H+ (R04737, EC 1.1.1.211, 1.1.1.35). Catalysed by 3-hydroxyacyl-CoA dehydrogenase: HADH (127540771); enoyl-CoA hydratase / 3-hydroxyacyl-CoA dehydrogenase / 3,2-trans-enoyl-CoA isomerase: EHHADH; enoyl-CoA hydratase / long-chain 3-hydroxyacyl-CoA dehydrogenase: HADHA.
4) 3-Oxopalmitoyl-CoA <=> Tetradecanoyl-CoA + Acetyl-CoA. Tetradecanoyl-CoA + Acetyl-CoA <=> CoA + 3-Oxopalmitoyl-CoA (R03991, EC 2.3.1.16). Catalysed by acetyl-CoA acyltransferase 2: ACAA2 (127543507); acetyl-CoA acyltransferase: HADHB (127548773); acetyl-CoA acyltransferase 1: ACAA1 (127549733).
5) Tetradecanoyl-CoA => trans-Tetradec-2-enoyl-CoA. Tetradecanoyl-CoA + FAD <=> trans-Tetradec-2-enoyl-CoA + FADH2 (R03990, EC 1.3.3.6, 1.3.8.7, 1.3.8.8, 1.3.8.9). Catalysed by acyl-CoA oxidase: ACOX3, ACOX1; acyl-CoA dehydrogenase: ACADM; long-chain-acyl-CoA dehydrogenase: ACADL; very long chain acyl-CoA dehydrogenase: 127558293, ACADVL.
6) trans-Tetradec-2-enoyl-CoA <=> (S)-3-Hydroxytetradecanoyl-CoA. (S)-3-Hydroxytetradecanoyl-CoA <=> trans-Tetradec-2-enoyl-CoA + H2O (R04740, EC 4.2.1.17). Catalysed by enoyl-CoA hydratase / 3-hydroxyacyl-CoA dehydrogenase / 3,2-trans-enoyl-CoA isomerase: EHHADH; enoyl-CoA hydratase / long-chain 3-hydroxyacyl-CoA dehydrogenase: HADHA.
7) (S)-3-Hydroxytetradecanoyl-CoA <=> 3-Oxotetradecanoyl-CoA. (S)-3-Hydroxytetradecanoyl-CoA + NAD+ <=> 3-Oxotetradecanoyl-CoA + NADH (R04739, EC 1.1.1.211, 1.1.1.35). Catalysed by 3-hydroxyacyl-CoA dehydrogenase: HADH; enoyl-CoA hydratase / 3-hydroxyacyl-CoA dehydrogenase / 3,2-trans-enoyl-CoA isomerase: EHHADH; enoyl-CoA hydratase / long-chain 3-hydroxyacyl-CoA dehydrogenase: HADHA.
8) 3-Oxotetradecanoyl-CoA <=> Lauroyl-CoA + Acetyl-CoA. Lauroyl-CoA + Acetyl-CoA <=> CoA + 3-Oxotetradecanoyl-CoA (R03858, EC 2.3.1.16). Catalysed by acetyl-CoA acyltransferase 2: ACAA2; acetyl-CoA acyltransferase: HADHB; acetyl-CoA acyltransferase 1: ACAA1.
9) Lauroyl-CoA => 2-trans-Dodecenoyl-CoA. Lauroyl-CoA + FAD <=> 2-trans-Dodecenoyl-CoA + FADH2 (R03857, EC 1.3.3.6, 1.3.8.7, 1.3.8.8). Catalysed by acyl-CoA oxidase: ACOX3, ACOX1; acyl-CoA dehydrogenase: ACADM; long-chain-acyl-CoA dehydrogenase: ACADL.
10) 2-trans-Dodecenoyl-CoA <=> (S)-3-Hydroxydodecanoyl-CoA. (S)-3-Hydroxydodecanoyl-CoA <=> 2-trans-Dodecenoyl-CoA + H2O (R04170, EC 4.2.1.17). Catalysed by enoyl-CoA hydratase / 3-hydroxyacyl-CoA dehydrogenase / 3,2-trans-enoyl-CoA isomerase: EHHADH; enoyl-CoA hydratase / long-chain 3-hydroxyacyl-CoA dehydrogenase: HADHA.
11) (S)-3-Hydroxydodecanoyl-CoA <=> 3-Oxododecanoyl-CoA. (S)-3-Hydroxydodecanoyl-CoA + NAD+ <=> 3-Oxododecanoyl-CoA + NADH + H+ (R04741, EC 1.1.1.211, 1.1.1.35). Catalysed by 3-hydroxyacyl-CoA dehydrogenase: HADH; enoyl-CoA hydratase / 3-hydroxyacyl-CoA dehydrogenase / 3,2-trans-enoyl-CoA isomerase: EHHADH; enoyl-CoA hydratase / long-chain 3-hydroxyacyl-CoA dehydrogenase: HADHA.
12) 3-Oxododecanoyl-CoA <=> Decanoyl-CoA + Acetyl-CoA. Decanoyl-CoA + Acetyl-CoA <=> CoA + 3-Oxododecanoyl-CoA (R04742, EC 2.3.1.16). Catalysed by acetyl-CoA acyltransferase 2: ACAA2; acetyl-CoA acyltransferase: HADHB; acetyl-CoA acyltransferase 1: ACAA1.
13) Decanoyl-CoA => trans-Dec-2-enoyl-CoA. Decanoyl-CoA + FAD <=> trans-Dec-2-enoyl-CoA + FADH2 (R04754, EC 1.3.3.6, 1.3.8.7, 1.3.8.8). Catalysed by acyl-CoA oxidase: ACOX3, ACOX1; acyl-CoA dehydrogenase: ACADM; long-chain-acyl-CoA dehydrogenase: ACADL.
14) trans-Dec-2-enoyl-CoA <=> (S)-Hydroxydecanoyl-CoA. (S)-Hydroxydecanoyl-CoA <=> trans-Dec-2-enoyl-CoA + H2O (R04744, EC 4.2.1.17). Catalysed by enoyl-CoA hydratase / 3-hydroxyacyl-CoA dehydrogenase / 3,2-trans-enoyl-CoA isomerase: EHHADH; enoyl-CoA hydratase / long-chain 3-hydroxyacyl-CoA dehydrogenase: HADHA.
15) (S)-Hydroxydecanoyl-CoA <=> 3-Oxodecanoyl-CoA. (S)-Hydroxydecanoyl-CoA + NAD+ <=> 3-Oxodecanoyl-CoA + NADH + H+ (R04743, EC 1.1.1.211, 1.1.1.35). Catalysed by 3-hydroxyacyl-CoA dehydrogenase: HADH; enoyl-CoA hydratase / 3-hydroxyacyl-CoA dehydrogenase / 3,2-trans-enoyl-CoA isomerase: EHHADH; enoyl-CoA hydratase / long-chain 3-hydroxyacyl-CoA dehydrogenase: HADHA.
16) 3-Oxodecanoyl-CoA <=> Octanoyl-CoA + Acetyl-CoA. Octanoyl-CoA + Acetyl-CoA <=> CoA + 3-Oxodecanoyl-CoA (R03778, EC 2.3.1.16). Catalysed by acetyl-CoA acyltransferase 2: ACAA2; acetyl-CoA acyltransferase: HADHB; acetyl-CoA acyltransferase 1: ACAA1.
17) Octanoyl-CoA => trans-Oct-2-enoyl-CoA. Octanoyl-CoA + FAD <=> trans-Oct-2-enoyl-CoA + FADH2 (R03777, EC 1.3.3.6, 1.3.8.7, 1.3.8.8). Catalysed by acyl-CoA oxidase: ACOX3, ACOX1; acyl-CoA dehydrogenase: ACADM; long-chain-acyl-CoA dehydrogenase: ACADL.
18) trans-Oct-2-enoyl-CoA <=> (S)-3-Hydroxyoctanoyl-CoA. (S)-3-Hydroxyoctanoyl-CoA <=> trans-Oct-2-enoyl-CoA + H2O (R04746, EC 4.2.1.17). Catalysed by enoyl-CoA hydratase / 3-hydroxyacyl-CoA dehydrogenase / 3,2-trans-enoyl-CoA isomerase: EHHADH; enoyl-CoA hydratase / long-chain 3-hydroxyacyl-CoA dehydrogenase: HADHA.
19) (S)-3-Hydroxyoctanoyl-CoA <=> 3-Oxooctanoyl-CoA. (S)-3-Hydroxyoctanoyl-CoA + NAD+ <=> 3-Oxooctanoyl-CoA + NADH + H+ (R04745, EC 1.1.1.211, 1.1.1.35). Catalysed by 3-hydroxyacyl-CoA dehydrogenase: HADH; enoyl-CoA hydratase / 3-hydroxyacyl-CoA dehydrogenase / 3,2-trans-enoyl-CoA isomerase: EHHADH; enoyl-CoA hydratase / long-chain 3-hydroxyacyl-CoA dehydrogenase: HADHA.
20) 3-Oxooctanoyl-CoA <=> Hexanoyl-CoA + Acetyl-CoA. Hexanoyl-CoA + Acetyl-CoA <=> CoA + 3-Oxooctanoyl-CoA (R04747, EC 2.3.1.16). Catalysed by acetyl-CoA acyltransferase 2: ACAA2; acetyl-CoA acyltransferase: HADHB; acetyl-CoA acyltransferase 1: ACAA1.
21) Hexanoyl-CoA => trans-Hex-2-enoyl-CoA. Hexanoyl-CoA + FAD <=> trans-Hex-2-enoyl-CoA + FADH2 (R04751, EC 1.3.3.6, 1.3.8.1, 1.3.8.5, 1.3.8.7, 1.3.8.8). Catalysed by acyl-CoA oxidase: ACOX3, ACOX1; butyryl-CoA dehydrogenase: ACADS (127545568); acyl-CoA dehydrogenase: ACADM; long-chain-acyl-CoA dehydrogenase: ACADL; short-chain 2-methylacyl-CoA dehydrogenase: ACADSB (127551666).
22) trans-Hex-2-enoyl-CoA <=> (S)-Hydroxyhexanoyl-CoA. (S)-Hydroxyhexanoyl-CoA <=> trans-Hex-2-enoyl-CoA + H2O (R04749, EC 4.2.1.17). Catalysed by enoyl-CoA hydratase / 3-hydroxyacyl-CoA dehydrogenase / 3,2-trans-enoyl-CoA isomerase: EHHADH; enoyl-CoA hydratase / long-chain 3-hydroxyacyl-CoA dehydrogenase: HADHA.
23) (S)-Hydroxyhexanoyl-CoA <=> 3-Oxohexanoyl-CoA. (S)-Hydroxyhexanoyl-CoA + NAD+ <=> 3-Oxohexanoyl-CoA + NADH + H+ (R04748, EC 1.1.1.211, 1.1.1.35). Catalysed by 3-hydroxyacyl-CoA dehydrogenase: HADH; enoyl-CoA hydratase / 3-hydroxyacyl-CoA dehydrogenase / 3,2-trans-enoyl-CoA isomerase: EHHADH; enoyl-CoA hydratase / long-chain 3-hydroxyacyl-CoA dehydrogenase: HADHA.
24) 3-Oxohexanoyl-CoA <=> Butanoyl-CoA + Acetyl-CoA. Acetyl-CoA + Butanoyl-CoA <=> CoA + 3-Oxohexanoyl-CoA (R01177, EC 2.3.1.16, 2.3.1.9). Catalysed by acetyl-CoA C-acetyltransferase: ACAT1 (127554956), ACAT2 (127562380); acetyl-CoA acyltransferase 2: ACAA2; acetyl-CoA acyltransferase: HADHB; acetyl-CoA acyltransferase 1: ACAA1.
25) Butanoyl-CoA <=> Crotonoyl-CoA. Butanoyl-CoA + FAD <=> FADH2 + Crotonoyl-CoA (R01175, EC 1.3.3.6, 1.3.8.1, 1.3.8.7). Catalysed by acyl-CoA oxidase: ACOX3, ACOX1; butyryl-CoA dehydrogenase: ACADS; acyl-CoA dehydrogenase: ACADM; short-chain 2-methylacyl-CoA dehydrogenase: ACADSB.
26) Crotonoyl-CoA <=> (S)-3-Hydroxybutanoyl-CoA. (S)-3-Hydroxybutanoyl-CoA <=> Crotonoyl-CoA + H2O (R03026, EC 4.2.1.17). Catalysed by enoyl-CoA hydratase / 3-hydroxyacyl-CoA dehydrogenase / 3,2-trans-enoyl-CoA isomerase: EHHADH; enoyl-CoA hydratase / long-chain 3-hydroxyacyl-CoA dehydrogenase: HADHA.
27) (S)-3-Hydroxybutanoyl-CoA <=> Acetoacetyl-CoA. (S)-3-Hydroxybutanoyl-CoA + NAD+ <=> Acetoacetyl-CoA + NADH + H+ (R01975, EC 1.1.1.35). Catalysed by 3-hydroxyacyl-CoA dehydrogenase: HADH; enoyl-CoA hydratase / 3-hydroxyacyl-CoA dehydrogenase / 3,2-trans-enoyl-CoA isomerase: EHHADH.
28) Acetoacetyl-CoA <=> Acetyl-CoA. 2 Acetyl-CoA <=> CoA + Acetoacetyl-CoA (R00238, EC 2.3.1.16, 2.3.1.9). Catalysed by acetyl-CoA C-acetyltransferase: ACAT1, ACAT2; acetyl-CoA acyltransferase 2: ACAA2; acetyl-CoA acyltransferase: HADHB; acetyl-CoA acyltransferase 1: ACAA1.

[Reaction sequence 3]
1) Acyl-CoA + Acetyl-CoA => 3-Oxoacyl-CoA. Acyl-CoA + Acetyl-CoA <=> CoA + 3-Oxoacyl-CoA (R00391, EC 2.3.1.16). Catalysed by acetyl-CoA acyltransferase 2: ACAA2; acetyl-CoA acyltransferase: HADHB.
2) 3-Oxoacyl-CoA => (3S)-3-Hydroxyacyl-CoA. (3S)-3-Hydroxyacyl-CoA + NAD+ <=> 3-Oxoacyl-CoA + NADH + H+ (R01778, EC 1.1.1.211, 1.1.1.35). Catalysed by 3-hydroxyacyl-CoA dehydrogenase: HADH; enoyl-CoA hydratase / long-chain 3-hydroxyacyl-CoA dehydrogenase: HADHA.
3) (3S)-3-Hydroxyacyl-CoA => trans-2,3-Dehydroacyl-CoA. (3S)-3-Hydroxyacyl-CoA <=> trans-2,3-Dehydroacyl-CoA + H2O (R02685, EC 4.2.1.17). Catalysed by enoyl-CoA hydratase / long-chain 3-hydroxyacyl-CoA dehydrogenase: HADHA.
4) trans-2,3-Dehydroacyl-CoA => Acyl-CoA. Acyl-CoA + NADP+ <=> trans-2,3-Dehydroacyl-CoA + NADPH + H+ (R07162, EC 1.3.1.38). Catalysed by mitochondrial enoyl-[acyl-carrier protein] reductase / trans-2-enoyl-CoA reductase: MECR.
5) From the substrate of step 1: Butanoyl-CoA + Acetyl-CoA <=> 3-Oxohexanoyl-CoA. Reaction R01177 (ACAT1, ACAT2, ACAA2, HADHB, ACAA1), as in step 24 of reaction sequence 2.
6) 3-Oxohexanoyl-CoA <=> (S)-Hydroxyhexanoyl-CoA. Reaction R04748 (HADH, EHHADH, HADHA), as in step 23 of reaction sequence 2.
7) (S)-Hydroxyhexanoyl-CoA <=> trans-Hex-2-enoyl-CoA. Reaction R04749 (EHHADH, HADHA), as in step 22 of reaction sequence 2.
8) trans-Hex-2-enoyl-CoA => Hexanoyl-CoA. trans-Hex-2-enoyl-CoA + NADPH + H+ <=> Hexanoyl-CoA + NADP+ (R06985, EC 1.3.1.38). Catalysed by mitochondrial enoyl-[acyl-carrier protein] reductase / trans-2-enoyl-CoA reductase: MECR.
9) Hexanoyl-CoA + Acetyl-CoA <=> 3-Oxooctanoyl-CoA. Reaction R04747 (ACAA2, HADHB, ACAA1), as in step 20 of reaction sequence 2.
10) 3-Oxooctanoyl-CoA <=> (S)-3-Hydroxyoctanoyl-CoA. Reaction R04745 (HADH, EHHADH, HADHA), as in step 19 of reaction sequence 2.
11) (S)-3-Hydroxyoctanoyl-CoA <=> trans-Oct-2-enoyl-CoA. Reaction R04746 (EHHADH, HADHA), as in step 18 of reaction sequence 2.
12) trans-Oct-2-enoyl-CoA => Octanoyl-CoA. Octanoyl-CoA + NADP+ <=> trans-Oct-2-enoyl-CoA + NADPH + H+ (R03776, EC 1.3.1.38). Catalysed by mitochondrial enoyl-[acyl-carrier protein] reductase / trans-2-enoyl-CoA reductase: MECR.
13) Octanoyl-CoA + Acetyl-CoA <=> 3-Oxodecanoyl-CoA. Reaction R03778 (ACAA2, HADHB, ACAA1), as in step 16 of reaction sequence 2.
14) 3-Oxodecanoyl-CoA <=> (S)-Hydroxydecanoyl-CoA. Reaction R04743 (HADH, EHHADH, HADHA), as in step 15 of reaction sequence 2.
15) (S)-Hydroxydecanoyl-CoA <=> trans-Dec-2-enoyl-CoA. Reaction R04744 (EHHADH, HADHA), as in step 14 of reaction sequence 2.
16) trans-Dec-2-enoyl-CoA => Decanoyl-CoA. Decanoyl-CoA + NADP+ <=> trans-Dec-2-enoyl-CoA + NADPH + H+ (R04753, EC 1.3.1.38). Catalysed by mitochondrial enoyl-[acyl-carrier protein] reductase / trans-2-enoyl-CoA reductase: MECR.
17) Decanoyl-CoA + Acetyl-CoA <=> 3-Oxododecanoyl-CoA. Reaction R04742 (ACAA2, HADHB, ACAA1), as in step 12 of reaction sequence 2.
18) 3-Oxododecanoyl-CoA <=> (S)-3-Hydroxydodecanoyl-CoA. Reaction R04741 (HADH, EHHADH, HADHA), as in step 11 of reaction sequence 2.
19) (S)-3-Hydroxydodecanoyl-CoA <=> 2-trans-Dodecenoyl-CoA. Reaction R04170 (EHHADH, HADHA), as in step 10 of reaction sequence 2.
20) 2-trans-Dodecenoyl-CoA => Lauroyl-CoA. Lauroyl-CoA + NADP+ <=> 2-trans-Dodecenoyl-CoA + NADPH + H+ (R03856, EC 1.3.1.38). Catalysed by mitochondrial enoyl-[acyl-carrier protein] reductase / trans-2-enoyl-CoA reductase: MECR.
21) Lauroyl-CoA + Acetyl-CoA <=> 3-Oxotetradecanoyl-CoA. Reaction R03858 (ACAA2, HADHB, ACAA1), as in step 8 of reaction sequence 2.
22) 3-Oxotetradecanoyl-CoA <=> (S)-3-Hydroxytetradecanoyl-CoA. Reaction R04739 (HADH, EHHADH, HADHA), as in step 7 of reaction sequence 2.
23) (S)-3-Hydroxytetradecanoyl-CoA <=> trans-Tetradec-2-enoyl-CoA. Reaction R04740 (EHHADH, HADHA), as in step 6 of reaction sequence 2.
24) trans-Tetradec-2-enoyl-CoA => Tetradecanoyl-CoA. Tetradecanoyl-CoA + NADP+ <=> trans-Tetradec-2-enoyl-CoA + NADPH + H+ (R03989, EC 1.3.1.38). Catalysed by mitochondrial enoyl-[acyl-carrier protein] reductase / trans-2-enoyl-CoA reductase: MECR.
25) Tetradecanoyl-CoA + Acetyl-CoA <=> 3-Oxopalmitoyl-CoA. Reaction R03991 (ACAA2, HADHB, ACAA1), as in step 4 of reaction sequence 2.
26) 3-Oxopalmitoyl-CoA <=> (S)-3-Hydroxyhexadecanoyl-CoA. Reaction R04737 (HADH, EHHADH, HADHA), as in step 3 of reaction sequence 2.
27) (S)-3-Hydroxyhexadecanoyl-CoA <=> trans-Hexadec-2-enoyl-CoA. Reaction R04738 (EHHADH, HADHA), as in step 2 of reaction sequence 2.
28) trans-Hexadec-2-enoyl-CoA => Palmitoyl-CoA. Palmitoyl-CoA + NADP+ <=> trans-Hexadec-2-enoyl-CoA + NADPH + H+ (R01278, EC 1.3.1.38). Catalysed by mitochondrial enoyl-[acyl-carrier protein] reductase / trans-2-enoyl-CoA reductase: MECR.

[Reaction sequence 4]
1) Acetyl-CoA => Malonyl-CoA. ATP + Acetyl-CoA + HCO3- <=> ADP + Orthophosphate + Malonyl-CoA (R00742, EC 6.4.1.2). Catalysed by acetyl-CoA carboxylase / biotin carboxylase 1: ACACA (127559918).
2) Malonyl-CoA => Malonyl-[acyl-carrier protein]. Malonyl-CoA + Acyl-carrier protein <=> CoA + Malonyl-[acyl-carrier protein] (R01626, EC 2.3.1.39, 2.3.1.85). Catalysed by [acyl-carrier-protein] S-malonyltransferase: MCAT (127538470); fatty acid synthase, animal type: FASN.
3) From the substrate of step 1: Acetyl-CoA => Acetyl-[acyl-carrier protein]. Acetyl-CoA + Acyl-carrier protein <=> CoA + Acetyl-[acyl-carrier protein] (R01624, EC 2.3.1.85). Catalysed by fatty acid synthase, animal type: FASN.
4) Acetyl-[acyl-carrier protein] + Malonyl-[acyl-carrier protein] => Acetoacetyl-[acp]. Reaction R04355 (FASN, OXSM), as in step 1 of reaction sequence 1.

[Reaction sequence 5 (genes listed for only part of it)]
1) (6Z,9Z,12Z,15Z,18Z,21Z)-Tetracosahexaenoyl-CoA => (2E,6Z,9Z,12Z,15Z,18Z,21Z)-Tetracosaheptaenoyl-CoA. (6Z,9Z,12Z,15Z,18Z,21Z)-Tetracosahexaenoyl-CoA + Oxygen <=> (2E,6Z,9Z,12Z,15Z,18Z,21Z)-Tetracosaheptaenoyl-CoA + Hydrogen peroxide (R07934, EC 1.3.3.6). Catalysed by acyl-CoA oxidase: ACOX3, ACOX1.
2) (2E,6Z,9Z,12Z,15Z,18Z,21Z)-Tetracosaheptaenoyl-CoA => (3R,6Z,9Z,12Z,15Z,18Z,21Z)-3-Hydroxytetracosahexaenoyl-CoA. Reaction R07935. No gene is listed for this step.
3) (3R,6Z,9Z,12Z,15Z,18Z,21Z)-3-Hydroxytetracosahexaenoyl-CoA => (6Z,9Z,12Z,15Z,18Z,21Z)-3-Oxotetracosahexaenoyl-CoA. Reaction R07936. No gene is listed for this step.
4) (6Z,9Z,12Z,15Z,18Z,21Z)-3-Oxotetracosahexaenoyl-CoA => (4Z,7Z,10Z,13Z,16Z,19Z)-Docosahexaenoyl-CoA. (4Z,7Z,10Z,13Z,16Z,19Z)-Docosahexaenoyl-CoA + Acetyl-CoA <=> CoA + (6Z,9Z,12Z,15Z,18Z,21Z)-3-Oxotetracosahexaenoyl-CoA (R07937, EC 2.3.1.16, 2.3.1.176). Catalysed by acetyl-CoA acyltransferase 1: ACAA1; sterol carrier protein 2: SCP2 (127563309).
5) New starting compound: (6Z,9Z,12Z,15Z,18Z)-Tetracosapentaenoyl-CoA => (2E,6Z,9Z,12Z,15Z,18Z)-Tetracosahexaenoyl-CoA. (6Z,9Z,12Z,15Z,18Z)-Tetracosapentaenoyl-CoA + Oxygen <=> (2E,6Z,9Z,12Z,15Z,18Z)-Tetracosahexaenoyl-CoA + Hydrogen peroxide (R07950, EC 1.3.3.6). Catalysed by acyl-CoA oxidase: ACOX3, ACOX1.
6) (2E,6Z,9Z,12Z,15Z,18Z)-Tetracosahexaenoyl-CoA => (3R,6Z,9Z,12Z,15Z,18Z)-3-Hydroxytetracosapentaenoyl-CoA. Reaction R07951. No gene is listed for this step.
7) (3R,6Z,9Z,12Z,15Z,18Z)-3-Hydroxytetracosapentaenoyl-CoA => (6Z,9Z,12Z,15Z,18Z)-3-Oxotetracosapentaenoyl-CoA. Reaction R07952. No gene is listed for this step.
8) (6Z,9Z,12Z,15Z,18Z)-3-Oxotetracosapentaenoyl-CoA => (4Z,7Z,10Z,13Z,16Z)-Docosapentaenoyl-CoA. (4Z,7Z,10Z,13Z,16Z)-Docosapentaenoyl-CoA + Acetyl-CoA <=> CoA + (6Z,9Z,12Z,15Z,18Z)-3-Oxotetracosapentaenoyl-CoA (R07953, EC 2.3.1.16, 2.3.1.176). Catalysed by acetyl-CoA acyltransferase 1: ACAA1; sterol carrier protein 2: SCP2.

[Further reactions]
Hexadecanoic acid => Palmitoyl-CoA. ATP + Hexadecanoic acid + CoA <=> AMP + Palmitoyl-CoA + Diphosphate (R01280, EC 6.2.1.3). Catalysed by long-chain-fatty-acid---CoA ligase: ACSL1 (127541130), ACSL4 (127542541), 127546274, ACSL6 (127549837), ACSL5 (127551584), ACSL3 (127553051); long-chain-fatty-acid---CoA ligase: 127544884, ACSBG2 (127544886), ACSBG1 (127552044).
Hexadecanoyl-[acp] => Hexadecanoic acid. Hexadecanoyl-[acp] + H2O <=> Acyl-carrier protein + Hexadecanoic acid (R01706, EC 2.3.1.85). Catalysed by fatty acid synthase, animal type: FASN.
Hexadecanoyl-[acp] => 3-Oxostearoyl-[acp]. Hexadecanoyl-[acp] + Malonyl-[acyl-carrier protein] <=> 3-Oxostearoyl-[acp] + Acyl-carrier protein + CO2 (R07762, EC 2.3.1.179, 2.3.1.199). Catalysed by 3-oxoacyl-[acyl-carrier-protein] synthase II: OXSM; elongation of very long chain fatty acids protein 6: ELOVL6 (127540421).
Palmitoyl-CoA => 3-Oxostearoyl-CoA. Malonyl-CoA + Palmitoyl-CoA <=> 3-Oxostearoyl-CoA + CoA + CO2 (R07758, EC 2.3.1.199). Catalysed by elongation of very long chain fatty acids protein 6: ELOVL6.
3-Hydroxyoctadecanoyl-CoA => (2E)-Octadecenoyl-CoA. 3-Hydroxyoctadecanoyl-CoA <=> (2E)-Octadecenoyl-CoA + H2O (R07760, EC 4.2.1.134). Catalysed by very-long-chain (3R)-3-hydroxyacyl-CoA dehydratase: HACD2 (127554151).
Links Stearoyl-CoA and Oleoyl-CoA. Stearoyl-CoA + 2 Ferrocytochrome b5 + Oxygen + 2 H+ <=> Oleoyl-CoA + 2 Ferricytochrome b5 + 2 H2O (R02222, EC 1.14.19.1). Catalysed by stearoyl-CoA desaturase (Delta-9 desaturase): SCD5 (127539913).
Linoleoyl-CoA => gamma-Linolenoyl-CoA. Linoleoyl-CoA + 2 Ferrocytochrome b5 + Oxygen + 2 H+ <=> gamma-Linolenoyl-CoA + 2 Ferricytochrome b5 + 2 H2O (R03814, EC 1.14.19.3). Catalysed by acyl-CoA 6-desaturase (Delta-6 desaturase): FADS2 (127541862).
(9Z,12Z,15Z)-Octadecatrienoyl-CoA => (6Z,9Z,12Z,15Z)-Octadecatetraenoyl-CoA. (9Z,12Z,15Z)-Octadecatrienoyl-CoA + 2 Ferrocytochrome b5 + Oxygen + 2 H+ <=> (6Z,9Z,12Z,15Z)-Octadecatetraenoyl-CoA + 2 Ferricytochrome b5 + 2 H2O (R07933, EC 1.14.19.3). Catalysed by acyl-CoA 6-desaturase (Delta-6 desaturase): FADS2.
Oleoyl-CoA => (6Z,9Z)-Octadecadienoyl-CoA. Oleoyl-CoA + 2 Ferrocytochrome b5 + Oxygen + 2 H+ <=> (6Z,9Z)-Octadecadienoyl-CoA + 2 Ferricytochrome b5 + 2 H2O (R12167, EC 1.14.19.3). Catalysed by acyl-CoA 6-desaturase (Delta-6 desaturase): FADS2.
L-Palmitoylcarnitine => Palmitoyl-CoA. Palmitoyl-CoA + L-Carnitine <=> CoA + L-Palmitoylcarnitine (R01923, EC 2.3.1.21). Catalysed by carnitine O-palmitoyltransferase 1, liver isoform: CPT1A (127540255); carnitine O-palmitoyltransferase 2: 127559866, CPT2 (127563303), 127563306; carnitine O-palmitoyltransferase 1, muscle isoform: CPT1B (127538809); carnitine O-palmitoyltransferase 1, brain isoform: CPT1C (127556546).
(9Z,12Z,15Z,18Z,21Z)-Tetracosapentaenoyl-CoA => (6Z,9Z,12Z,15Z,18Z,21Z)-Tetracosahexaenoyl-CoA. (9Z,12Z,15Z,18Z,21Z)-Tetracosapentaenoyl-CoA + 2 Ferrocytochrome b5 + Oxygen + 2 H+ <=> (6Z,9Z,12Z,15Z,18Z,21Z)-Tetracosahexaenoyl-CoA + 2 Ferricytochrome b5 + 2 H2O (R11110, EC 1.14.19.3). Catalysed by acyl-CoA 6-desaturase (Delta-6 desaturase): FADS2.
(9Z,12Z,15Z,18Z)-Tetracosatetraenoyl-CoA => (6Z,9Z,12Z,15Z,18Z)-Tetracosapentaenoyl-CoA. (9Z,12Z,15Z,18Z)-Tetracosatetraenoyl-CoA + 2 Ferrocytochrome b5 + Oxygen + 2 H+ <=> (6Z,9Z,12Z,15Z,18Z)-Tetracosapentaenoyl-CoA + 2 Ferricytochrome b5 + 2 H2O (R11111, EC 1.14.19.3). Catalysed by acyl-CoA 6-desaturase (Delta-6 desaturase): FADS2.
Icosenoyl-CoA => (8Z,11Z)-Icosadienoyl-CoA. Icosenoyl-CoA + 2 Ferrocytochrome b5 + Oxygen + 2 H+ <=> (8Z,11Z)-Icosadienoyl-CoA + 2 Ferricytochrome b5 + 2 H2O (R12168, EC 1.14.19.3). Catalysed by acyl-CoA 6-desaturase (Delta-6 desaturase): FADS2.
(8Z,11Z)-Icosadienoyl-CoA => (5Z,8Z,11Z)-Icosatrienoyl-CoA. (8Z,11Z)-Icosadienoyl-CoA + 2 Ferrocytochrome b5 + Oxygen + 2 H+ <=> (5Z,8Z,11Z)-Icosatrienoyl-CoA + 2 Ferricytochrome b5 + 2 H2O (R12169, EC 1.14.19.44). Catalysed by acyl-CoA (8-3)-desaturase (Delta-5 desaturase): FADS1 (127541864).
(11Z,14Z,17Z)-Icosatrienoyl-CoA => (8Z,11Z,14Z,17Z)-Icosatetraenoyl-CoA. (11Z,14Z,17Z)-Icosatrienoyl-CoA + 2 Ferrocytochrome b5 + Oxygen + 2 H+ <=> (8Z,11Z,14Z,17Z)-Icosatetraenoyl-CoA + 2 Ferricytochrome b5 + 2 H2O (R12170, EC 1.14.19.3). Catalysed by acyl-CoA 6-desaturase (Delta-6 desaturase): FADS2.
(8Z,11Z,14Z,17Z)-Icosatetraenoyl-CoA => (5Z,8Z,11Z,14Z,17Z)-Icosapentaenoyl-CoA. (8Z,11Z,14Z,17Z)-Icosatetraenoyl-CoA + 2 Ferrocytochrome b5 + Oxygen + 2 H+ <=> (5Z,8Z,11Z,14Z,17Z)-Icosapentaenoyl-CoA + 2 Ferricytochrome b5 + 2 H2O (R11060, EC 1.14.19.44). Catalysed by acyl-CoA (8-3)-desaturase (Delta-5 desaturase): FADS1.
(11Z,14Z)-Icosadienoyl-CoA => 8,11,14-Eicosatrienoyl-CoA. (11Z,14Z)-Icosadienoyl-CoA + 2 Ferrocytochrome b5 + Oxygen + 2 H+ <=> 8,11,14-Eicosatrienoyl-CoA + 2 Ferricytochrome b5 + 2 H2O (R12171, EC 1.14.19.3). Catalysed by acyl-CoA 6-desaturase (Delta-6 desaturase): FADS2.
8,11,14-Eicosatrienoyl-CoA => Arachidonyl-CoA. 8,11,14-Eicosatrienoyl-CoA + 2 Ferrocytochrome b5 + Oxygen + 2 H+ <=> Arachidonyl-CoA + 2 Ferricytochrome b5 + 2 H2O (R11059, EC 1.14.19.44). Catalysed by acyl-CoA (8-3)-desaturase (Delta-5 desaturase): FADS1.
Malonate => Malonyl-CoA. ATP + Malonate + CoA <=> AMP + Diphosphate + Malonyl-CoA (R12300, EC 6.2.1.76, 6.2.1.-). Catalysed by malonyl-CoA/methylmalonyl-CoA synthetase: ACSF3 (127547781).

[Other genes on the map]
ELOVL2 (127544173): elongation of very long chain fatty acids protein 2 [K10205; EC 2.3.1.199]
ELOVL5 (127561859): elongation of very long chain fatty acids protein 5 [K10244; EC 2.3.1.199]
ELOVL1 (127563464): elongation of very long chain fatty acids protein 1 [K10247; EC 2.3.1.199]
ELOVL3 (127551514): elongation of very long chain fatty acids protein 3 [K10248; EC 2.3.1.199]
ELOVL4 (127561941): elongation of very long chain fatty acids protein 4 [K10249; EC 2.3.1.199]
ELOVL7 (127557766): elongation of very long chain fatty acids protein 7 [K10250; EC 2.3.1.199]
HSD17B8 (127561130): 17beta-estradiol 17-dehydrogenase / 3alpha(17beta)-hydroxysteroid dehydrogenase (NAD+) / 3-oxoacyl-[acyl-carrier protein] reductase alpha subunit [K13370; EC 1.1.1.62, 1.1.1.239]

The pathway described above: Fatty acid metabolism - Antechinus flavipes (yellow-footed antechinus)
KEGG pathway afz01212
Class: Pathway map

[Modules complete in this genome]
beta-Oxidation, acyl-CoA synthesis (M00086)
Fatty acid biosynthesis, initiation (M00082)
Fatty acid biosynthesis, elongation (M00083)
Fatty acid elongation in mitochondria (M00085)
beta-Oxidation (M00087)
Fatty acid biosynthesis in mitochondria, animals (M00873)
